Alanine, aspartate and glutamate metabolism in Brachyspira hyodysenteriae ATCC 27164
Subsystem of KBase model GCF_001676785.2, a genome-scale metabolic model of Brachyspira hyodysenteriae ATCC 27164. It holds 10 reactions and 12 genes.
The model file names no subsystems; reactions are grouped by the subsystem or pathway that their identifiers have in BiGG, VMH, KEGG or MetaCyc, so a group may be only a fragment of its pathway.

1. L-Citrulline:L-aspartate ligase (AMP-forming) (rxn01434_c0), EC 6.3.4.5
   ATP + L-Aspartate + Citrulline ⇌ PPi + AMP + 2 H+ + L-Argininosuccinate  (cytosol)
   Genes: BHYOB78_RS11770
   KEGG R01954

2. 2-(Nomega-L-arginino)succinate arginine-lyase (fumarate-forming) (rxn00802_c0), EC 4.3.2.1
   L-Argininosuccinate ⇌ L-Arginine + Fumarate  (cytosol)
   Genes: argH [BHYOB78_RS11765]
   KEGG R01086

3. L-Alanine:NAD+ oxidoreductase (deaminating) (rxn00278_c0), EC 1.4.1.1
   NADH + NH3 + Pyruvate + H+ → H2O + NAD + L-Alanine  (cytosol)
   KEGG R00396

4. L-Aspartate:ammonia ligase (AMP-forming) (rxn00340_c0), EC 6.3.1.1, 6.3.5.4
   ATP + NH3 + L-Aspartate → PPi + AMP + 2 H+ + L-Asparagine  (cytosol)
   KEGG R00483

5. L-glutamine:D-fructose-6-phosphate isomerase (deaminating) (rxn00555_c0), EC 2.6.1.16
   L-Glutamine + D-fructose-6-phosphate ⇌ L-Glutamate + D-Glucosamine phosphate  (cytosol)
   Genes: glmS [BHYOB78_RS10050]
   KEGG R00768

6. L-Glutamate:ammonia ligase (ADP-forming) (rxn00187_c0), EC 6.3.1.2
   ATP + NH3 + L-Glutamate → ADP + Phosphate + L-Glutamine + H+  (cytosol)
   Genes: BHYOB78_RS06505
   KEGG R00253

7. L-Glutamine amidohydrolase (rxn00189_c0), EC 3.5.1.2, 3.5.1.38, 6.3.5.4
   H2O + L-Glutamine → NH3 + L-Glutamate  (cytosol)
   Genes: nadE [BHYOB78_RS06455]
   KEGG R00256

8. L-Glutamate:NADP+ oxidoreductase (deaminating) (rxn00184_c0), EC 1.4.1.3, 1.4.1.4
   H2O + NADP + L-Glutamate ⇌ NADPH + NH3 + 2-Oxoglutarate + H+  (cytosol)
   Genes: gdhA [BHYOB78_RS04895]
   KEGG R00248

9. L-Aspartate:2-oxoglutarate aminotransferase (rxn00260_c0), EC 2.6.1.1
   2-Oxoglutarate + L-Aspartate ⇌ L-Glutamate + Oxaloacetate  (cytosol)
   Genes: BHYOB78_RS09125 and BHYOB78_RS05705 and BHYOB78_RS09120 and BHYOB78_RS08585
   KEGG R00355

10. L-Glutamate:NADP+ oxidoreductase (transaminating) (rxn00085_c0), EC 1.4.1.13
   NADP + 2 L-Glutamate ⇌ NADPH + 2-Oxoglutarate + L-Glutamine + H+  (cytosol)
   Genes: ygfK [BHYOB78_RS04545] and gltA [BHYOB78_RS10445]
   KEGG R00114

Genes: argH, glmS, BHYOB78_RS06505, nadE, gdhA, BHYOB78_RS09125, BHYOB78_RS05705, BHYOB78_RS09120, BHYOB78_RS08585, BHYOB78_RS11770, ygfK, gltA